Cyanoamino acid metabolism - Legionella pneumophila Lens (serogroup 1)
KEGG pathway lpf00460
Organism: Legionella pneumophila Lens (serogroup 1) (Prokaryotes > Bacteria > other Gammaproteobacteria > Legionella)
Projected from a reference pathway through KEGG orthologs, so not all of it need apply to this organism.
Class: Metabolism > Metabolism of other amino acids

Reactions:
L-Asparagine => L-Aspartate. L-Asparagine + H2O <=> L-Aspartate + Ammonia (R00485, EC 3.5.1.1). Catalysed by L-asparaginase: asg (lpl2786).
3-Cyano-L-alanine => gamma-Glutamyl-beta-cyanoalanine. 3-Cyano-L-alanine + L-Glutamate <=> gamma-Glutamyl-beta-cyanoalanine + H2O (R03970, EC 2.3.2.2). Catalysed by gamma-glutamyltranspeptidase / glutathione hydrolase: lpl0591.
3-Aminopropiononitrile => gamma-Glutamyl-beta-aminopropiononitrile. 3-Aminopropiononitrile + L-Glutamate <=> gamma-Glutamyl-beta-aminopropiononitrile + H2O (R03971, EC 2.3.2.2). Catalysed by gamma-glutamyltranspeptidase / glutathione hydrolase: lpl0591.
Glycine <=> L-Serine. 5,10-Methylenetetrahydrofolate + Glycine + H2O <=> Tetrahydrofolate + L-Serine (R00945, EC 2.1.2.1). Catalysed by glycine hydroxymethyltransferase: glyA (lpl0762).
